Reactions with no subsystem in Candidatus Carsonella ruddii PC isolate NHV
Subsystem of Path2Models BMID000000142155, a genome-scale metabolic model of Candidatus Carsonella ruddii PC isolate NHV. It holds 4 reactions and 4 genes.

1. 2-Acetolactate pyruvate-lyase (carboxylating) (MNXR56370_i), EC 2.2.1.6
   pyruvate + 2-Hydroxyethyl-ThPP <=> H(+) + 2-acetyllactate + Thiamine diphosphate  (intracellular)
   Genes: A357_0155

2. 3-isopropylmalate dehydratase (MNXR6217_i), EC 4.2.1.33
   (2S)-2-isopropylmalate(2-) <=> (2R,3S)-3-isopropylmalate(2-)  (intracellular)
   Genes: A357_097 or A357_098

3. RXN-13158.c (MNXR5662_i), EC 1.1.1.85
   NAD(+) + (2R,3S)-3-isopropylmalate(2-) <=> NADH(2-) + CO(2) + 4-methyl-2-oxopentanoate  (intracellular)
   Genes: A357_099

4. BIOMASS_REACTION
   glycine + L-tyrosine zwitterion + L-aspartate(1-) + L-lysinium(1+) + L-threonine zwitterion + L-isoleucine zwitterion + L-leucine zwitterion + L-valine zwitterion + L-argininium(1+) + L-asparagine zwitterion + glutamate(1-) + L-glutamine zwitterion + L-proline + L-histidine zwitterion + L-alanine zwitterion + L-serine + L-cysteine zwitterion + L-methionine zwitterion + L-phenylalanine + L-tryptophan zwitterion + AMP + GMP(3-) + CMP + UMP(2-) + dAMP + dGMP(2-) + dCMP(2-) + dTMP + glycogen + ATP => ADP + phosphate + biomass  (biomass)